One subsystem of AGORA2 Enterococcus faecium D344SRF, a genome-scale metabolic model of Enterococcus faecium D344SRF, version 2.01: 7 reactions and 13 genes.

1. tRNA uracil 4-sulfurtransferase
   Adenylyl-[ThiS protein] + S-sulfanylcysteine-[IscS protein] + Nicotinamide adenine dinucleotide phosphate - reduced ⇌ AMP + HS-[IscS protein] + Nicotinamide adenine dinucleotide phosphate + Thiocarboxy-[ThiS protein]  (cytosol)
   Genes: 565665.3.1645_15.peg

2. thiazole phosphate synthesis
   ATP + L-cysteine + 1-deoxy-D-xylulose 5-phosphate + L-tyrosine → 4-Hydroxy-benzyl alcohol + 4-Methyl-5-(2-phosphoethyl)-thiazole + L-alanine + AMP + Carbon dioxide + Water + proton + Diphosphate  (cytosol)
   Genes: unknown genes and (EDAG_RS15940 or WP_002298402.1 or EDAG_RS10720 or WP_002300523.1 or E6A31_RS02360 [WP_002286736.1]) and unknown genes

3. Thiamin Pyrophosphokinase (Ec 2.7.6.2)
   ATP + Thiamin → AMP + proton + Thiamine diphosphate  (cytosol)
   Genes: EDAG_RS08420

4. thiaminase, EC 3.5.99.2
   Water + Thiamin → 4-Amino-5-hydroxymethyl-2-methylpyrimidine + 4-Methyl-5-(2-hydroxyethyl)-thiazole + proton  (cytosol)
   Genes: EDAG_RS18090 or WP_002298518.1

5. hydroxymethylpyrimidine kinase (ATP), EC 2.7.1.49
   4-Amino-5-hydroxymethyl-2-methylpyrimidine + ATP → 4-Amino-2-methyl-5-phosphomethylpyrimidine + ADP + proton  (cytosol)
   Genes: EDAG_RS08530

6. phosphomethylpyrimidine kinase, EC 2.7.4.7
   4-Amino-2-methyl-5-phosphomethylpyrimidine + ATP → 2-Methyl-4-amino-5-hydroxymethylpyrimidine diphosphate + ADP  (cytosol)
   Genes: 565665.3.107_18.peg

7. thiamine-phosphate kinase, EC 2.7.4.16
   ATP + Thiamin monophosphate → ADP + Thiamine diphosphate  (cytosol)
   Genes: EDAG_RS09680 or E6A31_RS01105 [WP_002288233.1]

Subsystem: Thiamine metabolism